Purine synthesis in Bacillus cereus VD169
Subsystem of AGORA2 Bacillus cereus VD169, a genome-scale metabolic model of Bacillus cereus VD169, version 2.01. It holds 11 reactions and 12 genes.

- N6-(1,2-Dicarboxyethyl)-AMP ⇌ AMP + Fumarate in the cytosol. adenylsuccinate lyase (EC 4.3.2.2), encoded by (IKA_RS01110 or WP_000625682.1) or (WP_000625682.1 or IKA_RS01110). Rhea 16856; KEGG R01083; MetaNetX MNXR95493.
- (S)-2-[5-Amino-1-(5-phospho-D-ribosyl)imidazole-4-carboxamido]succinate ⇌ 5-Amino-1-(5-Phospho-D-ribosyl)imidazole-4-carboxamide + Fumarate in the cytosol. adenylosuccinate lyase (EC 4.3.2.2), encoded by (WP_000625682.1 or IKA_RS01110) or (WP_000625682.1 or IKA_RS01110). MetaNetX MNXR95494.
- 10-Formyltetrahydrofolate + 5-Amino-1-(5-Phospho-D-ribosyl)imidazole-4-carboxamide ⇌ 5-Formamido-1-(5-phospho-D-ribosyl)imidazole-4-carboxamide + 5,6,7,8-Tetrahydrofolate in the cytosol. Phosphoribosylaminoimidazolecarboxamide Formyltransferase (EC 2.1.2.3), encoded by 1053241.3.197_12.peg. Rhea 22195; KEGG R04560; MetaNetX MNXR95639.
- H2O + IMP ⇌ 5-Formamido-1-(5-phospho-D-ribosyl)imidazole-4-carboxamide in the cytosol. IMP Cyclohydrolase (EC 2.1.2.3, 3.5.4.10), encoded by 1053241.3.197_12.peg. Rhea 18448; KEGG R01127; MetaNetX MNXR100783.
- L-glutamine + H2O + 5-Phospho-alpha-D-ribose 1-diphosphate → L-glutamate + Diphosphate + 5-Phospho-beta-D-ribosylamine in the cytosol. Glutamine Phosphoribosyldiphosphate Amidotransferase (EC 2.4.2.14), encoded by 1053241.3.193.peg. Rhea 14908; KEGG R01072; MetaNetX MNXR100287.
- ATP + Glycine + 5-Phospho-beta-D-ribosylamine → ADP + N1-(5-Phospho-D-ribosyl)glycinamide + H+ + phosphate in the cytosol. phosphoribosylglycinamide synthetase (EC 6.3.4.13), encoded by 1053241.3.198.peg. MetaNetX MNXR69784.
- 10-Formyltetrahydrofolate + N1-(5-Phospho-D-ribosyl)glycinamide → N2-Formyl-N1-(5-phospho-D-ribosyl)glycinamide + H+ + 5,6,7,8-Tetrahydrofolate in the cytosol. phosphoribosylglycinamide formyltransferase, irreversible (EC 2.1.2.2), encoded by 1053241.3.196_3.peg. MetaNetX MNXR2551.
- ATP + N2-Formyl-N1-(5-phospho-D-ribosyl)glycinamide + L-glutamine + H2O → ADP + 2-(Formamido)-N1-(5-phospho-D-ribosyl)acetamidine + L-glutamate + H+ + phosphate in the cytosol. Phosphoribosylformylglycinamidine Synthase (EC 6.3.5.3), encoded by 1053241.3.190_7.peg or 1053241.3.191_6.peg or 1053241.3.192_5.peg. MetaNetX MNXR103165.
- ATP + 2-(Formamido)-N1-(5-phospho-D-ribosyl)acetamidine → ADP + 5-amino-1-(5-phospho-D-ribosyl)imidazole + 2 H+ + phosphate in the cytosol. phosphoribosylaminoimidazole synthase (EC 6.3.3.1), encoded by 1053241.3.195_8.peg. MetaNetX MNXR103157.
- 5-amino-1-(5-phospho-D-ribosyl)imidazole + ATP + Bicarbonate → 5-amino-1-(5-phospho-D-ribosyl)imidazole-4-carboxylate + ADP + H+ + phosphate in the cytosol. Phosphoribosylaminoimidazole carboxylase (EC 4.1.1.21), encoded by 1053241.3.187_9.peg. MetaNetX MNXR79878.
- 5-amino-1-(5-phospho-D-ribosyl)imidazole-4-carboxylate + L-aspartate + ATP → (S)-2-[5-Amino-1-(5-phospho-D-ribosyl)imidazole-4-carboxamido]succinate + ADP + H+ + phosphate in the cytosol. phosphoribosylaminoimidazolesuccinocarboxamide synthase (EC 6.3.2.6), encoded by 1053241.3.189_10.peg. MetaNetX MNXR103158.